Fatty acids elongation in Plasmodium falciparum 3D7
Subsystem of pfal_Schizont (Chenmengpin/computational-biology), a genome-scale metabolic model of Plasmodium falciparum 3D7. It holds 15 reactions and 19 genes.

1. stearoyl-CoA desaturase (n-C18:0CoA -> n-C18:1CoA), EC 1.14.19.1
   H+ + Nicotinamideadeninedinucleotidephosphate-reduced + O2 + Stearoyl-CoA(n-C18:0CoA) => 2 H2O + Nicotinamideadeninedinucleotidephosphate + Octadecenoyl-CoA(n-C18:1CoA)  (cytosol)
   Genes: SCD [PF3D7_0511200] and PF3D7_1367500 and PF3D7_1232300

2. fatty-acid--CoA ligase (tetradecanoate)
   ATP + CoenzymeA + tetradecanoate(n-C14:0) => AMP + Diphosphate + Tetradecanoyl-CoA(n-C14:0CoA)  (cytosol)
   Genes: (ACS4 [PF3D7_1372400]) or (ACS5 [PF3D7_0731600]) or (PF3D7_1477900) or (ACS1a [PF3D7_1479000]) or (ACS9 [PF3D7_0215000]) or (ACS8 [PF3D7_0215300]) or (ACS2 [PF3D7_0301000]) or (ACS6 [PF3D7_0401900]) or (ACS10 [PF3D7_0525100]) or (ACS12 [PF3D7_0619500]) or (ACS11 [PF3D7_1238800]) or (ACS3 [PF3D7_1253400]) or (ACS7 [PF3D7_1200700]) or (PF3D7_0605900)

3. fatty-acyl-CoA synthase (n-C16:0CoA), EC 2.3.1.86
   3 H+ + Malonyl-CoA + 2 Nicotinamideadeninedinucleotidephosphate-reduced + Tetradecanoyl-CoA(n-C14:0CoA) => CO2 + CoenzymeA + H2O + 2 Nicotinamideadeninedinucleotidephosphate + Palmitoyl-CoA(n-C16:0CoA)  (cytosol)
   Genes: ELO3 [PF3D7_0920000] or PF3D7_0605900 or PF3D7_0109300

4. C160 fatty acid activation
   ATP + CoenzymeA + Hexadecanoate(n-C16:0) => AMP + Palmitoyl-CoA(n-C16:0CoA) + Diphosphate  (cytosol)
   Genes: (ACS4 [PF3D7_1372400]) or (ACS5 [PF3D7_0731600]) or (PF3D7_1477900) or (ACS1a [PF3D7_1479000]) or (ACS9 [PF3D7_0215000]) or (ACS8 [PF3D7_0215300]) or (ACS2 [PF3D7_0301000]) or (ACS6 [PF3D7_0401900]) or (ACS10 [PF3D7_0525100]) or (ACS12 [PF3D7_0619500]) or (ACS11 [PF3D7_1238800]) or (ACS3 [PF3D7_1253400]) or (ACS7 [PF3D7_1200700]) or (PF3D7_0605900)

5. fatty-acyl-CoA synthase (n-C18:0CoA), EC 2.3.1.86
   3 H+ + Malonyl-CoA + 2 Nicotinamideadeninedinucleotidephosphate-reduced + Palmitoyl-CoA(n-C16:0CoA) => CO2 + CoenzymeA + H2O + 2 Nicotinamideadeninedinucleotidephosphate + Stearoyl-CoA(n-C18:0CoA)  (cytosol)
   Genes: ELO3 [PF3D7_0920000] or PF3D7_0605900 or PF3D7_0109300

6. C180 fatty acid activation
   ATP + CoenzymeA + octadecanoate(n-C18:0) => AMP + Diphosphate + Stearoyl-CoA(n-C18:0CoA)  (cytosol)
   Genes: (ACS4 [PF3D7_1372400]) or (ACS5 [PF3D7_0731600]) or (PF3D7_1477900) or (ACS1a [PF3D7_1479000]) or (ACS9 [PF3D7_0215000]) or (ACS8 [PF3D7_0215300]) or (ACS2 [PF3D7_0301000]) or (ACS6 [PF3D7_0401900]) or (ACS10 [PF3D7_0525100]) or (ACS12 [PF3D7_0619500]) or (ACS11 [PF3D7_1238800]) or (ACS3 [PF3D7_1253400]) or (ACS7 [PF3D7_1200700]) or (PF3D7_0605900)

7. C181 fatty acid activation
   ATP + CoenzymeA + octadecenoate(n-C18:1) => AMP + Octadecenoyl-CoA(n-C18:1CoA) + Diphosphate  (cytosol)
   Genes: (ACS4 [PF3D7_1372400]) or (ACS5 [PF3D7_0731600]) or (PF3D7_1477900) or (ACS1a [PF3D7_1479000]) or (ACS9 [PF3D7_0215000]) or (ACS8 [PF3D7_0215300]) or (ACS2 [PF3D7_0301000]) or (ACS6 [PF3D7_0401900]) or (ACS10 [PF3D7_0525100]) or (ACS12 [PF3D7_0619500]) or (ACS11 [PF3D7_1238800]) or (ACS3 [PF3D7_1253400]) or (ACS7 [PF3D7_1200700]) or (PF3D7_0605900)

8. fatty-acid--CoA ligase
   ATP + CoenzymeA + linoleicacid(allcisC18:2)n-6 => AMP + linoleiccoenzymeA + Diphosphate  (cytosol)
   Genes: (ACS4 [PF3D7_1372400]) or (ACS5 [PF3D7_0731600]) or (PF3D7_1477900) or (ACS1a [PF3D7_1479000]) or (ACS9 [PF3D7_0215000]) or (ACS8 [PF3D7_0215300]) or (ACS2 [PF3D7_0301000]) or (ACS6 [PF3D7_0401900]) or (ACS10 [PF3D7_0525100]) or (ACS12 [PF3D7_0619500]) or (ACS11 [PF3D7_1238800]) or (ACS3 [PF3D7_1253400]) or (ACS7 [PF3D7_1200700]) or (PF3D7_0605900)

9. arachidonic acid activation
   arachidonicacid + ATP + CoenzymeA => AMP + C20:4-CoA + Diphosphate  (cytosol)
   Genes: (ACS4 [PF3D7_1372400]) or (ACS5 [PF3D7_0731600]) or (PF3D7_1477900) or (ACS1a [PF3D7_1479000]) or (ACS9 [PF3D7_0215000]) or (ACS8 [PF3D7_0215300]) or (ACS2 [PF3D7_0301000]) or (ACS6 [PF3D7_0401900]) or (ACS10 [PF3D7_0525100]) or (ACS12 [PF3D7_0619500]) or (ACS11 [PF3D7_1238800]) or (ACS3 [PF3D7_1253400]) or (ACS7 [PF3D7_1200700]) or (PF3D7_0605900)

10. Long-chain-fatty-acid-CoA ligase
   octanoate n C80 + ATP + CoenzymeA => Octanoyl CoA n C80CoA + AMP + Diphosphate  (cytosol)
   Genes: (ACS4 [PF3D7_1372400]) or (ACS5 [PF3D7_0731600]) or (PF3D7_1477900) or (ACS1a [PF3D7_1479000]) or (ACS9 [PF3D7_0215000]) or (ACS8 [PF3D7_0215300]) or (ACS2 [PF3D7_0301000]) or (ACS6 [PF3D7_0401900]) or (ACS10 [PF3D7_0525100]) or (ACS12 [PF3D7_0619500]) or (ACS11 [PF3D7_1238800]) or (ACS3 [PF3D7_1253400]) or (ACS7 [PF3D7_1200700]) or (PF3D7_0605900)

11. Long-chain-fatty-acid-CoA ligase
   Decanoate n C100 + ATP + CoenzymeA => Decanoyl CoA n C100CoA + AMP + Diphosphate  (cytosol)
   Genes: (ACS4 [PF3D7_1372400]) or (ACS5 [PF3D7_0731600]) or (PF3D7_1477900) or (ACS1a [PF3D7_1479000]) or (ACS9 [PF3D7_0215000]) or (ACS8 [PF3D7_0215300]) or (ACS2 [PF3D7_0301000]) or (ACS6 [PF3D7_0401900]) or (ACS10 [PF3D7_0525100]) or (ACS12 [PF3D7_0619500]) or (ACS11 [PF3D7_1238800]) or (ACS3 [PF3D7_1253400]) or (ACS7 [PF3D7_1200700]) or (PF3D7_0605900)

12. Long-chain-fatty-acid-CoA ligase
   Dodecanoate n C120 + ATP + CoenzymeA => Dodecanoyl CoA n C120CoA + AMP + Diphosphate  (cytosol)
   Genes: (ACS4 [PF3D7_1372400]) or (ACS5 [PF3D7_0731600]) or (PF3D7_1477900) or (ACS1a [PF3D7_1479000]) or (ACS9 [PF3D7_0215000]) or (ACS8 [PF3D7_0215300]) or (ACS2 [PF3D7_0301000]) or (ACS6 [PF3D7_0401900]) or (ACS10 [PF3D7_0525100]) or (ACS12 [PF3D7_0619500]) or (ACS11 [PF3D7_1238800]) or (ACS3 [PF3D7_1253400]) or (ACS7 [PF3D7_1200700]) or (PF3D7_0605900)

13. Long-chain-fatty-acid-CoA ligase
   tetradecenoate n C141 + ATP + CoenzymeA => Tetradecenoyl CoA n C141CoA + AMP + Diphosphate  (cytosol)
   Genes: (ACS4 [PF3D7_1372400]) or (ACS5 [PF3D7_0731600]) or (PF3D7_1477900) or (ACS1a [PF3D7_1479000]) or (ACS9 [PF3D7_0215000]) or (ACS8 [PF3D7_0215300]) or (ACS2 [PF3D7_0301000]) or (ACS6 [PF3D7_0401900]) or (ACS10 [PF3D7_0525100]) or (ACS12 [PF3D7_0619500]) or (ACS11 [PF3D7_1238800]) or (ACS3 [PF3D7_1253400]) or (ACS7 [PF3D7_1200700]) or (PF3D7_0605900)

14. Long-chain-fatty-acid-CoA ligase
   Hexadecenoate n C161 + ATP + CoenzymeA => Hexadecenoyl CoA n C161CoA + AMP + Diphosphate  (cytosol)
   Genes: (ACS4 [PF3D7_1372400]) or (ACS5 [PF3D7_0731600]) or (PF3D7_1477900) or (ACS1a [PF3D7_1479000]) or (ACS9 [PF3D7_0215000]) or (ACS8 [PF3D7_0215300]) or (ACS2 [PF3D7_0301000]) or (ACS6 [PF3D7_0401900]) or (ACS10 [PF3D7_0525100]) or (ACS12 [PF3D7_0619500]) or (ACS11 [PF3D7_1238800]) or (ACS3 [PF3D7_1253400]) or (ACS7 [PF3D7_1200700]) or (PF3D7_0605900)

15. lignoceric acid activation
   LignocericacidortetracosanoicacidC24:0 + ATP + CoenzymeA => C24:4-CoA9Z,12Z,15Z,18Z-tetracosatetraenoyl-CoA + AMP + Diphosphate  (cytosol)
   Genes: (ACS4 [PF3D7_1372400]) or (ACS5 [PF3D7_0731600]) or (PF3D7_1477900) or (ACS1a [PF3D7_1479000]) or (ACS9 [PF3D7_0215000]) or (ACS8 [PF3D7_0215300]) or (ACS2 [PF3D7_0301000]) or (ACS6 [PF3D7_0401900]) or (ACS10 [PF3D7_0525100]) or (ACS12 [PF3D7_0619500]) or (ACS11 [PF3D7_1238800]) or (ACS3 [PF3D7_1253400]) or (ACS7 [PF3D7_1200700]) or (PF3D7_0605900)

Genes: SCD, PF3D7_1367500, PF3D7_1232300, ACS4, ACS5, PF3D7_1477900, ACS1a, ACS9, ACS8, ACS2, ACS6, ACS10, ACS12, ACS11, ACS3, ACS7, PF3D7_0605900, ELO3, PF3D7_0109300